Fructose and mannose metabolism in Kandleria vitulina DSM 20405
Subsystem of AGORA 1.03 Kandleria vitulina DSM 20405, a genome-scale metabolic model of Kandleria vitulina DSM 20405. It holds 9 reactions and 9 genes.

1. D-Fructose 1-Phosphate D-Glyceraldehyde-3-Phosphate-Lyase (FBA2), EC 4.1.2.13
   D-Fructose 1-phosphate <=> Dihydroxyacetone phosphate + D-Glyceraldehyde  (cytosol)
   Genes: g.241318.CDS.278

2. Triokinase (TRIOK), EC 2.7.1.28
   ATP + D-Glyceraldehyde => ADP + Glyceraldehyde 3-phosphate + H+  (cytosol)
   Genes: g.241318.CDS.339

3. Fucokinase (FK), EC 2.7.1.52
   ATP + L-fucose => ADP + L-Fucose 1-phosphate + H+  (cytosol)
   Genes: g.241318.CDS.32

4. Hexokinase (D-Mannose:ATP) (HEX4), EC 2.7.1.1, 2.7.1.7
   ATP + D-Mannose => ADP + H+ + D-Mannose 6-phosphate  (cytosol)

5. Mannose-6-Phosphate Isomerase (MAN6PI), EC 5.3.1.8
   D-Mannose 6-phosphate <=> D-Fructose 6-phosphate  (cytosol)
   Genes: g.241318.CDS.1676

6. UTP:D-Fructose-6-Phosphate 1-Phosphotransferase (r0191)
   D-Fructose 6-phosphate + UTP => D-Fructose 1,6-bisphosphate + H+ + UDP  (cytosol)
   Genes: g.241318.CDS.935

7. Phosphomannomutase (PMANM), EC 5.4.2.8
   D-Mannose 1-phosphate <=> D-Mannose 6-phosphate  (cytosol)
   Genes: g.241318.CDS.636

8. xylose isomerase (XYLI2), EC 5.3.1.5
   D-glucose <=> D-Fructose  (cytosol)
   Genes: g.241318.CDS.1742

9. Hexokinase (D-Fructose:ATP) (HEX7), EC 2.7.1.1, 2.7.1.4
   ATP + D-Fructose => ADP + D-Fructose 6-phosphate + H+  (cytosol)
   Genes: g.241318.CDS.2035 or g.241318.CDS.161